Pathway: Other glycan degradation - Candidatus Arthromitus sp. SFB-mouse-NL
KEGG pathway aso00511
Organism: Candidatus Arthromitus sp. SFB-mouse-NL (Prokaryotes > Bacteria > Clostridia > Neoarthromitus)
Derived from the reference map by orthology, which does not show that the pathway is active here.
Class: Metabolism > Glycan biosynthesis and metabolism

Genes:
  lacZ (SFBmNL_00197): Beta-galactosidase [K01190; EC 3.2.1.23]
  SFBmNL_00867: Alpha-mannosidase [K01191; EC 3.2.1.24]
  ansB (SFBmNL_00439): Isoaspartyl aminopeptidase [K01444; EC 3.5.1.26]
